Purine synthesis in Ralstonia pickettii OR214
Subsystem of AGORA2 Ralstonia pickettii OR214, a genome-scale metabolic model of Ralstonia pickettii OR214, version 2.01. It holds 11 reactions and 10 genes.

1. adenylsuccinate lyase (ADSL1r), EC 4.3.2.2
   N6-(1,2-Dicarboxyethyl)-AMP <-> AMP + Fumarate  (cytosol)
   Genes: OR214_RS17345

2. adenylosuccinate lyase (ADSL2r), EC 4.3.2.2
   (S)-2-[5-Amino-1-(5-phospho-D-ribosyl)imidazole-4-carboxamido]succinate <-> 5-Amino-1-(5-Phospho-D-ribosyl)imidazole-4-carboxamide + Fumarate  (cytosol)
   Genes: OR214_RS17345

3. Phosphoribosylaminoimidazolecarboxamide Formyltransferase (AICART), EC 2.1.2.3
   10-Formyltetrahydrofolate + 5-Amino-1-(5-Phospho-D-ribosyl)imidazole-4-carboxamide <-> 5-Formamido-1-(5-phospho-D-ribosyl)imidazole-4-carboxamide + 5,6,7,8-Tetrahydrofolate  (cytosol)
   Genes: OR214_RS23460 and OR214_RS23460

4. IMP Cyclohydrolase (IMPC), EC 2.1.2.3, 3.5.4.10
   H2O + IMP <-> 5-Formamido-1-(5-phospho-D-ribosyl)imidazole-4-carboxamide  (cytosol)
   Genes: OR214_RS23460 and OR214_RS23460

5. Glutamine Phosphoribosyldiphosphate Amidotransferase (GLUPRT), EC 2.4.2.14
   L-glutamine + H2O + 5-Phospho-alpha-D-ribose 1-diphosphate -> L-glutamate + Diphosphate + 5-Phospho-beta-D-ribosylamine  (cytosol)
   Genes: OR214_RS20965

6. phosphoribosylglycinamide synthetase (PRAGS), EC 6.3.4.13
   ATP + Glycine + 5-Phospho-beta-D-ribosylamine -> ADP + N1-(5-Phospho-D-ribosyl)glycinamide + H+ + phosphate  (cytosol)
   Genes: OR214_RS12375

7. phosphoribosylglycinamide formyltransferase, irreversible (GARFTi), EC 2.1.2.2
   10-Formyltetrahydrofolate + N1-(5-Phospho-D-ribosyl)glycinamide -> N2-Formyl-N1-(5-phospho-D-ribosyl)glycinamide + H+ + 5,6,7,8-Tetrahydrofolate  (cytosol)
   Genes: OR214_RS15570

8. Phosphoribosylformylglycinamidine Synthase (PRFGS), EC 6.3.5.3
   ATP + N2-Formyl-N1-(5-phospho-D-ribosyl)glycinamide + L-glutamine + H2O -> ADP + 2-(Formamido)-N1-(5-phospho-D-ribosyl)acetamidine + L-glutamate + H+ + phosphate  (cytosol)
   Genes: OR214_RS02650 and OR214_RS02650 and unknown gene

9. phosphoribosylaminoimidazole synthase (PRAIS), EC 6.3.3.1
   ATP + 2-(Formamido)-N1-(5-phospho-D-ribosyl)acetamidine -> ADP + 5-amino-1-(5-phospho-D-ribosyl)imidazole + 2 H+ + phosphate  (cytosol)
   Genes: OR214_RS14910

10. Phosphoribosylaminoimidazole carboxylase (AIRC4), EC 4.1.1.21
   5-amino-1-(5-phospho-D-ribosyl)imidazole + ATP + Bicarbonate -> 5-amino-1-(5-phospho-D-ribosyl)imidazole-4-carboxylate + ADP + H+ + phosphate  (cytosol)
   Genes: OR214_RS24385 and OR214_RS24390

11. phosphoribosylaminoimidazolesuccinocarboxamide synthase (PRASCSi), EC 6.3.2.6
   5-amino-1-(5-phospho-D-ribosyl)imidazole-4-carboxylate + L-aspartate + ATP -> (S)-2-[5-Amino-1-(5-phospho-D-ribosyl)imidazole-4-carboxamido]succinate + ADP + H+ + phosphate  (cytosol)
   Genes: OR214_RS24395

Genes: OR214_RS17345, OR214_RS23460, OR214_RS24385, OR214_RS24390, OR214_RS15570, OR214_RS20965, OR214_RS12375, OR214_RS14910, OR214_RS24395, OR214_RS02650